Biosynthesis of amino acids - Leptospira weilii
KEGG pathway lwl01230
Organism: Leptospira weilii (Prokaryotes > Bacteria > Spirochaetota > Leptospira)
Derived from the reference map by orthology, which does not show that the pathway is active here.
Class: Pathway map

This map presents a modular architecture of the biosynthesis pathways of twenty amino acids, which may be viewed as consisting of the core part and its extensions. The core part is the KEGG module for conversion of three-carbon compounds from glyceraldehyde-3P to pyruvate, together with the pathways around serine and glycine. This KEGG module is the most conserved one in the KEGG MODULE database and is found in almost all the completely sequenced genomes. The extensions are the pathways containing the reaction modules RM001, RM033, RM032, and RM002 for biosynthesis of branched-chain amino acids (left) and basic amino acids (bottom), and the pathways for biosynthesis of histidine and aromatic amino acids (top right). It is interesting to note that the so-called essential amino acids that cannot be synthesized in human and other organisms generally appear in these extensions. Furthermore, the bottom extension of basic amino acids appears to be most divergent containing multiple pathways for lysine biosynthesis and multiple gene sets for arginine biosynthesis.

Valine/isoleucine biosynthesis, pyruvate => valine / 2-oxobutanoate => isoleucine (module M00019, complete in this genome):
1. Pyruvate => (S)-2-Acetolactate. (S)-2-Acetolactate + CO2 <=> 2 Pyruvate (R00226, EC 2.2.1.6). Catalysed by acetolactate synthase I/II/III large subunit: ilvB (FHG68_13005); acetolactate synthase I/III small subunit: ilvN (FHG68_13000).
2. (S)-2-Acetolactate <=> 3-Hydroxy-3-methyl-2-oxobutanoic acid (R05071, EC 1.1.1.86). Catalysed by ketol-acid reductoisomerase: ilvC (FHG68_18920).
3. 3-Hydroxy-3-methyl-2-oxobutanoic acid => (R)-2,3-Dihydroxy-3-methylbutanoate. (R)-2,3-Dihydroxy-3-methylbutanoate + NADP+ <=> 3-Hydroxy-3-methyl-2-oxobutanoic acid + NADPH + H+ (R04440, EC 1.1.1.86). Catalysed by ketol-acid reductoisomerase: ilvC.
Alternative to steps 2-3: (S)-2-Acetolactate => (R)-2,3-Dihydroxy-3-methylbutanoate. (R)-2,3-Dihydroxy-3-methylbutanoate + NADP+ <=> (S)-2-Acetolactate + NADPH + H+ (R04439, EC 1.1.1.86). Catalysed by ketol-acid reductoisomerase: ilvC.
4. (R)-2,3-Dihydroxy-3-methylbutanoate => 3-Methyl-2-oxobutanoic acid. (R)-2,3-Dihydroxy-3-methylbutanoate <=> 3-Methyl-2-oxobutanoic acid + H2O (R04441, EC 4.2.1.9). Catalysed by dihydroxy-acid dehydratase: ilvD (FHG68_05815).
5. 3-Methyl-2-oxobutanoic acid <=> L-Valine. L-Valine + 2-Oxoglutarate <=> 3-Methyl-2-oxobutanoic acid + L-Glutamate (R01214, EC 2.6.1.42). Catalysed by branched-chain amino acid aminotransferase: FHG68_19445.
6. New starting compound: 2-Oxobutanoate => (S)-2-Aceto-2-hydroxybutanoate. Pyruvate + 2-Oxobutanoate <=> (S)-2-Aceto-2-hydroxybutanoate + CO2 (R08648, EC 2.2.1.6). Catalysed by acetolactate synthase I/II/III large subunit: ilvB; acetolactate synthase I/III small subunit: ilvN.
7. (S)-2-Aceto-2-hydroxybutanoate <=> (R)-3-Hydroxy-3-methyl-2-oxopentanoate (R05069, EC 1.1.1.86). Catalysed by ketol-acid reductoisomerase: ilvC.
8. (R)-3-Hydroxy-3-methyl-2-oxopentanoate => (R)-2,3-Dihydroxy-3-methylpentanoate. (R)-2,3-Dihydroxy-3-methylpentanoate + NADP+ <=> (R)-3-Hydroxy-3-methyl-2-oxopentanoate + NADPH + H+ (R05068, EC 1.1.1.86). Catalysed by ketol-acid reductoisomerase: ilvC.
9. (R)-2,3-Dihydroxy-3-methylpentanoate => (S)-3-Methyl-2-oxopentanoic acid. (R)-2,3-Dihydroxy-3-methylpentanoate <=> (S)-3-Methyl-2-oxopentanoic acid + H2O (R05070, EC 4.2.1.9). Catalysed by dihydroxy-acid dehydratase: ilvD.
10. (S)-3-Methyl-2-oxopentanoic acid <=> L-Isoleucine. L-Isoleucine + 2-Oxoglutarate <=> (S)-3-Methyl-2-oxopentanoic acid + L-Glutamate (R02199, EC 2.6.1.42). Catalysed by branched-chain amino acid aminotransferase: FHG68_19445.

Lysine biosynthesis, DAP aminotransferase pathway, aspartate => lysine (module M00527, complete in this genome):
1. L-Aspartate => 4-Phospho-L-aspartate. ATP + L-Aspartate <=> ADP + 4-Phospho-L-aspartate (R00480, EC 2.7.2.4). Catalysed by aspartate kinase: FHG68_15785.
2. 4-Phospho-L-aspartate => L-Aspartate 4-semialdehyde. L-Aspartate 4-semialdehyde + Orthophosphate + NADP+ <=> 4-Phospho-L-aspartate + NADPH + H+ (R02291, EC 1.2.1.11). Catalysed by aspartate-semialdehyde dehydrogenase: asd (FHG68_20765).
3. L-Aspartate 4-semialdehyde => (2S,4S)-4-Hydroxy-2,3,4,5-tetrahydrodipicolinate. L-Aspartate 4-semialdehyde + Pyruvate <=> (2S,4S)-4-Hydroxy-2,3,4,5-tetrahydrodipicolinate + H2O (R10147, EC 4.3.3.7). Catalysed by 4-hydroxy-tetrahydrodipicolinate synthase: FHG68_05455.
4. (2S,4S)-4-Hydroxy-2,3,4,5-tetrahydrodipicolinate => 2,3,4,5-Tetrahydrodipicolinate. 2,3,4,5-Tetrahydrodipicolinate + NAD+ + H2O <=> (2S,4S)-4-Hydroxy-2,3,4,5-tetrahydrodipicolinate + NADH + H+ (R04198, EC 1.17.1.8). Catalysed by 4-hydroxy-tetrahydrodipicolinate reductase: FHG68_05460. Alternatively: 2,3,4,5-Tetrahydrodipicolinate + NADP+ + H2O <=> (2S,4S)-4-Hydroxy-2,3,4,5-tetrahydrodipicolinate + NADPH + H+ (R04199, EC 1.17.1.8). Catalysed by 4-hydroxy-tetrahydrodipicolinate reductase: FHG68_05460.
5. 2,3,4,5-Tetrahydrodipicolinate => LL-2,6-Diaminoheptanedioate. LL-2,6-Diaminoheptanedioate + 2-Oxoglutarate <=> 2,3,4,5-Tetrahydrodipicolinate + L-Glutamate + H2O (R07613, EC 2.6.1.83). Catalysed by LL-diaminopimelate aminotransferase: FHG68_04110.
6. LL-2,6-Diaminoheptanedioate <=> meso-2,6-Diaminoheptanedioate (R02735, EC 5.1.1.7). Catalysed by diaminopimelate epimerase: FHG68_00355.
7. meso-2,6-Diaminoheptanedioate => L-Lysine. meso-2,6-Diaminoheptanedioate <=> L-Lysine + CO2 (R00451, EC 4.1.1.20). Catalysed by diaminopimelate decarboxylase: FHG68_02830.

Tryptophan biosynthesis, chorismate => tryptophan (module M00023, complete in this genome):
1. Chorismate => Anthranilate. Chorismate + Ammonia <=> Anthranilate + Pyruvate + H2O (R00985, EC 4.1.3.27). Catalysed by anthranilate synthase component I: FHG68_18685; anthranilate synthase component II: FHG68_18680. Alternatively: Chorismate + L-Glutamine <=> Anthranilate + Pyruvate + L-Glutamate (R00986, EC 4.1.3.27). Catalysed by anthranilate synthase component I: FHG68_18685; anthranilate synthase component II: FHG68_18680.
2. Anthranilate => N-(5-Phospho-D-ribosyl)anthranilate. N-(5-Phospho-D-ribosyl)anthranilate + Diphosphate <=> Anthranilate + 5-Phospho-alpha-D-ribose 1-diphosphate (R01073, EC 2.4.2.18). Catalysed by anthranilate phosphoribosyltransferase: trpD (FHG68_13785).
3. N-(5-Phospho-D-ribosyl)anthranilate <=> 1-(2-Carboxyphenylamino)-1-deoxy-D-ribulose 5-phosphate (R03509, EC 5.3.1.24). Catalysed by phosphoribosylanthranilate isomerase: FHG68_09500.
4. 1-(2-Carboxyphenylamino)-1-deoxy-D-ribulose 5-phosphate => Indoleglycerol phosphate. 1-(2-Carboxyphenylamino)-1-deoxy-D-ribulose 5-phosphate <=> Indoleglycerol phosphate + CO2 + H2O (R03508, EC 4.1.1.48). Catalysed by indole-3-glycerol phosphate synthase: FHG68_04725.
5. Indoleglycerol phosphate => L-Tryptophan. L-Serine + Indoleglycerol phosphate <=> L-Tryptophan + D-Glyceraldehyde 3-phosphate + H2O (R02722, EC 4.2.1.20). Catalysed by tryptophan synthase alpha chain: FHG68_05545; tryptophan synthase beta chain: trpB (FHG68_05540).

Glycolysis, core module involving three-carbon compounds (module M00002, complete in this genome):
1. Glycerone phosphate <=> D-Glyceraldehyde 3-phosphate. D-Glyceraldehyde 3-phosphate <=> Glycerone phosphate (R01015, EC 5.3.1.1). Catalysed by triosephosphate isomerase (TIM): FHG68_08780.
2. D-Glyceraldehyde 3-phosphate <=> 3-Phospho-D-glyceroyl phosphate. D-Glyceraldehyde 3-phosphate + Orthophosphate + NAD+ <=> 3-Phospho-D-glyceroyl phosphate + NADH + H+ (R01061, EC 1.2.1.12). Catalysed by glyceraldehyde 3-phosphate dehydrogenase (phosphorylating): gap (FHG68_08805).
3. 3-Phospho-D-glyceroyl phosphate <=> 3-Phospho-D-glycerate. ATP + 3-Phospho-D-glycerate <=> ADP + 3-Phospho-D-glyceroyl phosphate (R01512, EC 2.7.2.3). Catalysed by phosphoglycerate kinase: FHG68_08800.
4. 3-Phospho-D-glycerate <=> 2-Phospho-D-glycerate. 2-Phospho-D-glycerate <=> 3-Phospho-D-glycerate (R01518, EC 5.4.2.12). Catalysed by 2,3-bisphosphoglycerate-independent phosphoglycerate mutase: FHG68_00965.
5. 2-Phospho-D-glycerate <=> Phosphoenolpyruvate. 2-Phospho-D-glycerate <=> Phosphoenolpyruvate + H2O (R00658, EC 4.2.1.11). Catalysed by enolase 1/2/3: FHG68_11765.
6. Phosphoenolpyruvate => Pyruvate. ATP + Pyruvate <=> ADP + Phosphoenolpyruvate (R00200, EC 2.7.1.40). Catalysed by pyruvate kinase: pyk (FHG68_14595), pyk (FHG68_20755).

Threonine biosynthesis, aspartate => homoserine => threonine (module M00018, complete in this genome):
1. L-Aspartate => 4-Phospho-L-aspartate. Reaction R00480 (FHG68_15785), as in step 1 of module M00527.
2. 4-Phospho-L-aspartate => L-Aspartate 4-semialdehyde. Reaction R02291 (asd), as in step 2 of module M00527.
3. L-Aspartate 4-semialdehyde => L-Homoserine. L-Homoserine + NAD+ <=> L-Aspartate 4-semialdehyde + NADH + H+ (R01773, EC 1.1.1.3). Catalysed by homoserine dehydrogenase: FHG68_18640. Alternatively: L-Homoserine + NADP+ <=> L-Aspartate 4-semialdehyde + NADPH + H+ (R01775, EC 1.1.1.3). Catalysed by homoserine dehydrogenase: FHG68_18640.
4. L-Homoserine => O-Phospho-L-homoserine. ATP + L-Homoserine <=> ADP + O-Phospho-L-homoserine (R01771, EC 2.7.1.39). Catalysed by homoserine kinase: thrB (FHG68_09440).
5. O-Phospho-L-homoserine => L-Threonine. O-Phospho-L-homoserine + H2O <=> L-Threonine + Orthophosphate (R01466, EC 4.2.3.1). Catalysed by threonine synthase: thrC (FHG68_02220).

Ornithine biosynthesis, glutamate => ornithine (module M00028, complete in this genome):
1. L-Glutamate => N-Acetyl-L-glutamate. Acetyl-CoA + L-Glutamate <=> CoA + N-Acetyl-L-glutamate (R00259, EC 2.3.1.1). Catalysed by glutamate N-acetyltransferase / amino-acid N-acetyltransferase: argJ (FHG68_01195).
2. N-Acetyl-L-glutamate => N-Acetyl-L-glutamate 5-phosphate. ATP + N-Acetyl-L-glutamate <=> ADP + N-Acetyl-L-glutamate 5-phosphate (R02649, EC 2.7.2.8). Catalysed by acetylglutamate kinase: FHG68_06205, argB (FHG68_20040).
3. N-Acetyl-L-glutamate 5-phosphate => N-Acetyl-L-glutamate 5-semialdehyde. N-Acetyl-L-glutamate 5-semialdehyde + Orthophosphate + NADP+ <=> N-Acetyl-L-glutamate 5-phosphate + NADPH + H+ (R03443, EC 1.2.1.38). Catalysed by N-acetyl-gamma-glutamyl-phosphate reductase: FHG68_09625.
4. N-Acetyl-L-glutamate 5-semialdehyde => N-Acetylornithine. N-Acetylornithine + 2-Oxoglutarate <=> N-Acetyl-L-glutamate 5-semialdehyde + L-Glutamate (R02283, EC 2.6.1.11). Catalysed by acetylornithine/N-succinyldiaminopimelate aminotransferase: FHG68_09520.
5. N-Acetylornithine => L-Ornithine. N-Acetylornithine + L-Glutamate <=> L-Ornithine + N-Acetyl-L-glutamate (R02282, EC 2.3.1.35). Catalysed by glutamate N-acetyltransferase / amino-acid N-acetyltransferase: argJ.

Pentose phosphate pathway, non-oxidative phase, fructose-6P => ribose-5P (module M00007, complete in this genome):
1. D-Fructose 6-phosphate + D-Glyceraldehyde 3-phosphate <=> D-Erythrose 4-phosphate + D-Xylulose 5-phosphate (R01067, EC 2.2.1.1). Catalysed by transketolase: FHG68_12665, FHG68_16255.
2. D-Erythrose 4-phosphate + D-Fructose 6-phosphate <=> Sedoheptulose 7-phosphate + D-Glyceraldehyde 3-phosphate. Sedoheptulose 7-phosphate + D-Glyceraldehyde 3-phosphate <=> D-Erythrose 4-phosphate + D-Fructose 6-phosphate (R08575, EC 2.2.1.2). Catalysed by transaldolase: fsa (FHG68_10325).
3. Sedoheptulose 7-phosphate + D-Glyceraldehyde 3-phosphate <=> D-Ribose 5-phosphate + D-Xylulose 5-phosphate (R01641, EC 2.2.1.1). Catalysed by transketolase: FHG68_12665, FHG68_16255.
4. D-Xylulose 5-phosphate <=> D-Ribulose 5-phosphate. D-Ribulose 5-phosphate <=> D-Xylulose 5-phosphate (R01529, EC 5.1.3.1). Catalysed by ribulose-phosphate 3-epimerase: rpe (FHG68_10765).
5. D-Ribulose 5-phosphate <=> D-Ribose 5-phosphate. D-Ribose 5-phosphate <=> D-Ribulose 5-phosphate (R01056, EC 5.3.1.6). Catalysed by ribose 5-phosphate isomerase B: rpiB (FHG68_18105).

Isoleucine biosynthesis, pyruvate => 2-oxobutanoate (module M00535, complete in this genome):
1. Pyruvate => (R)-2-Methylmalate. Acetyl-CoA + Pyruvate + H2O <=> (R)-2-Methylmalate + CoA (R07399, EC 2.3.3.21). Catalysed by (R)-citramalate synthase: FHG68_10575.
2. (R)-2-Methylmalate => 2-Methylmaleate. (R)-2-Methylmalate <=> 2-Methylmaleate + H2O (R03896, EC 4.2.1.35). Catalysed by 3-isopropylmalate/(R)-2-methylmalate dehydratase large subunit: leuC (FHG68_09235); 3-isopropylmalate/(R)-2-methylmalate dehydratase small subunit: leuD (FHG68_09240).
3. 2-Methylmaleate => D-erythro-3-Methylmalate. 2-Methylmaleate + H2O <=> D-erythro-3-Methylmalate (R03898, EC 4.2.1.35). Catalysed by 3-isopropylmalate/(R)-2-methylmalate dehydratase large subunit: leuC; 3-isopropylmalate/(R)-2-methylmalate dehydratase small subunit: leuD.
4. D-erythro-3-Methylmalate => 2-Oxobutanoate. 2-Oxobutanoate + CO2 + NADH + H+ <=> D-erythro-3-Methylmalate + NAD+ (R00994, EC 1.1.1.85). Catalysed by 3-isopropylmalate dehydrogenase: leuB (FHG68_09515).

Serine biosynthesis, glycerate-3P => serine (module M00020, complete in this genome):
1. 3-Phospho-D-glycerate <=> 3-Phosphonooxypyruvate. 3-Phospho-D-glycerate + NAD+ <=> 3-Phosphonooxypyruvate + NADH + H+ (R01513, EC 1.1.1.95). Catalysed by D-3-phosphoglycerate dehydrogenase / 2-oxoglutarate reductase: FHG68_08430, serA (FHG68_11245).
2. 3-Phosphonooxypyruvate <=> O-Phospho-L-serine. O-Phospho-L-serine + 2-Oxoglutarate <=> 3-Phosphonooxypyruvate + L-Glutamate (R04173, EC 2.6.1.52). Catalysed by phosphoserine aminotransferase: serC (FHG68_18095).
3. O-Phospho-L-serine => L-Serine. O-Phospho-L-serine + H2O <=> L-Serine + Orthophosphate (R00582, EC 3.1.3.3). Catalysed by phosphoserine phosphatase: serB (FHG68_09490).

Citrate cycle, first carbon oxidation, oxaloacetate => 2-oxoglutarate (module M00010, complete in this genome):
1. Oxaloacetate + Acetyl-CoA => Citrate. Citrate + CoA <=> Acetyl-CoA + H2O + Oxaloacetate (R00351, EC 2.3.3.1). Catalysed by citrate synthase: FHG68_02260, FHG68_04230.
2. Citrate => Isocitrate. Citrate <=> cis-Aconitate + H2O (R01325, EC 4.2.1.3). Catalysed by aconitate hydratase: FHG68_20685. Then: Isocitrate <=> cis-Aconitate + H2O (R01900, EC 4.2.1.3). Catalysed by aconitate hydratase: FHG68_20685. Alternatively: Citrate <=> Isocitrate (R01324, EC 4.2.1.3). Catalysed by aconitate hydratase: FHG68_20685.
3. Isocitrate => 2-Oxoglutarate. Isocitrate + NADP+ <=> Oxalosuccinate + NADPH + H+ (R01899, EC 1.1.1.42). Catalysed by isocitrate dehydrogenase: FHG68_01635, FHG68_18355. Then: Oxalosuccinate <=> 2-Oxoglutarate + CO2 (R00268, EC 1.1.1.42). Catalysed by isocitrate dehydrogenase: FHG68_01635, FHG68_18355. Alternatively: Isocitrate + NADP+ <=> 2-Oxoglutarate + CO2 + NADPH + H+ (R00267, EC 1.1.1.42). Catalysed by isocitrate dehydrogenase: FHG68_01635, FHG68_18355.

Proline biosynthesis, glutamate => proline (module M00015, complete in this genome):
1. L-Glutamate => L-Glutamyl 5-phosphate. ATP + L-Glutamate <=> ADP + L-Glutamyl 5-phosphate (R00239, EC 2.7.2.11). Catalysed by glutamate 5-kinase: proB (FHG68_17110).
2. L-Glutamyl 5-phosphate => L-Glutamate 5-semialdehyde. L-Glutamate 5-semialdehyde + Orthophosphate + NADP+ <=> L-Glutamyl 5-phosphate + NADPH + H+ (R03313, EC 1.2.1.41). Catalysed by glutamate-5-semialdehyde dehydrogenase: FHG68_17115.
3. L-Glutamate 5-semialdehyde => (S)-1-Pyrroline-5-carboxylate. L-Glutamate 5-semialdehyde <=> (S)-1-Pyrroline-5-carboxylate + H2O (R03314). Non-enzymatic.
4. (S)-1-Pyrroline-5-carboxylate => L-Proline. L-Proline + NADP+ <=> (S)-1-Pyrroline-5-carboxylate + NADPH + H+ (R01251, EC 1.5.1.2). Catalysed by pyrroline-5-carboxylate reductase: proC (FHG68_13160).

Arginine biosynthesis, ornithine => arginine (module M00844, complete in this genome):
1. Carbamoyl phosphate + L-Ornithine => L-Citrulline. Carbamoyl phosphate + L-Ornithine <=> Orthophosphate + L-Citrulline (R01398, EC 2.1.3.3). Catalysed by ornithine carbamoyltransferase: FHG68_06105.
2. L-Citrulline + L-Aspartate => N-(L-Arginino)succinate. ATP + L-Citrulline + L-Aspartate <=> AMP + Diphosphate + N-(L-Arginino)succinate (R01954, EC 6.3.4.5). Catalysed by argininosuccinate synthase: FHG68_00835.
3. N-(L-Arginino)succinate => L-Arginine + Fumarate. N-(L-Arginino)succinate <=> Fumarate + L-Arginine (R01086, EC 4.3.2.1). Catalysed by argininosuccinate lyase: argH (FHG68_09125).

Cysteine biosynthesis, serine => cysteine (module M00021, complete in this genome):
1. L-Serine => O-Acetyl-L-serine. L-Serine + Acetyl-CoA <=> O-Acetyl-L-serine + CoA (R00586, EC 2.3.1.30). Catalysed by serine O-acetyltransferase: cysE (FHG68_00265).
2. O-Acetyl-L-serine + Hydrogen sulfide => L-Cysteine. O-Acetyl-L-serine + Hydrogen sulfide <=> L-Cysteine + Acetate (R00897, EC 2.5.1.47). Catalysed by cysteine synthase: FHG68_08115, cysK (FHG68_08845).

Methionine biosynthesis, aspartate => homoserine => methionine (module M00017, partly present):
1. L-Aspartate => 4-Phospho-L-aspartate. Reaction R00480 (FHG68_15785), as in step 1 of module M00527.
2. 4-Phospho-L-aspartate => L-Aspartate 4-semialdehyde. Reaction R02291 (asd), as in step 2 of module M00527.
3. L-Aspartate 4-semialdehyde => L-Homoserine. Reaction R01773 (FHG68_18640), as in step 3 of module M00018. Alternatively: Reaction R01775 (FHG68_18640), as in step 3 of module M00018.
4. L-Homoserine => O-Succinyl-L-homoserine. Succinyl-CoA + L-Homoserine <=> CoA + O-Succinyl-L-homoserine (R01777, EC 2.3.1.46). Catalysed by homoserine O-acetyltransferase/O-succinyltransferase: FHG68_09060.
5. O-Succinyl-L-homoserine => L-Cystathionine. O-Succinyl-L-homoserine + L-Cysteine <=> L-Cystathionine + Succinate (R03260, EC 2.5.1.48). Catalysed by cystathionine gamma-synthase: FHG68_00480.
6. From the product of step 3: L-Homoserine => O-Phospho-L-homoserine. Reaction R01771 (thrB), as in step 4 of module M00018.
7. O-Phospho-L-homoserine => L-Cystathionine. Reaction R13363. No gene is listed for this step.
8. L-Cystathionine => L-Homocysteine. Reaction R01286. No gene is listed for this step.
9. L-Homocysteine => L-Methionine. 5-Methyltetrahydrofolate + L-Homocysteine <=> Tetrahydrofolate + L-Methionine (R00946, EC 2.1.1.13). Catalysed by 5-methyltetrahydrofolate--homocysteine methyltransferase: metH (FHG68_20015).

Histidine biosynthesis, PRPP => histidine (module M00026, partly present):
1. 5-Phospho-alpha-D-ribose 1-diphosphate => 1-(5-Phospho-D-ribosyl)-ATP. 1-(5-Phospho-D-ribosyl)-ATP + Diphosphate <=> ATP + 5-Phospho-alpha-D-ribose 1-diphosphate (R01071, EC 2.4.2.17). Catalysed by ATP phosphoribosyltransferase: FHG68_13420; ATP phosphoribosyltransferase regulatory subunit: FHG68_02420.
2. 1-(5-Phospho-D-ribosyl)-ATP => Phosphoribosyl-AMP. 1-(5-Phospho-D-ribosyl)-ATP + H2O <=> Phosphoribosyl-AMP + Diphosphate (R04035, EC 3.6.1.31). Catalysed by phosphoribosyl-ATP pyrophosphohydrolase: hisE (FHG68_16155).
3. Phosphoribosyl-AMP => 5-(5-Phospho-D-ribosylaminoformimino)-1-(5-phosphoribosyl)-imidazole-4-carboxamide. Phosphoribosyl-AMP + H2O <=> 5-(5-Phospho-D-ribosylaminoformimino)-1-(5-phosphoribosyl)-imidazole-4-carboxamide (R04037, EC 3.5.4.19). Catalysed by phosphoribosyl-AMP cyclohydrolase: FHG68_03525.
4. 5-(5-Phospho-D-ribosylaminoformimino)-1-(5-phosphoribosyl)-imidazole-4-carboxamide <=> N-(5'-Phospho-D-1'-ribulosylformimino)-5-amino-1-(5''-phospho-D-ribosyl)-4-imidazolecarboxamide (R04640, EC 5.3.1.16). Catalysed by phosphoribosylformimino-5-aminoimidazole carboxamide ribotide isomerase: hisA (FHG68_00540).
5. N-(5'-Phospho-D-1'-ribulosylformimino)-5-amino-1-(5''-phospho-D-ribosyl)-4-imidazolecarboxamide => D-erythro-1-(Imidazol-4-yl)glycerol 3-phosphate. N-(5'-Phospho-D-1'-ribulosylformimino)-5-amino-1-(5''-phospho-D-ribosyl)-4-imidazolecarboxamide + L-Glutamine <=> D-erythro-1-(Imidazol-4-yl)glycerol 3-phosphate + 1-(5'-Phosphoribosyl)-5-amino-4-imidazolecarboxamide + L-Glutamate (R04558, EC 4.3.2.10). Catalysed by imidazole glycerol-phosphate synthase subunit HisF: hisF (FHG68_08455), hisF (FHG68_12745); imidazole glycerol-phosphate synthase subunit HisH: hisH (FHG68_00535), hisH (FHG68_08450).
6. D-erythro-1-(Imidazol-4-yl)glycerol 3-phosphate => 3-(Imidazol-4-yl)-2-oxopropyl phosphate. D-erythro-1-(Imidazol-4-yl)glycerol 3-phosphate <=> 3-(Imidazol-4-yl)-2-oxopropyl phosphate + H2O (R03457, EC 4.2.1.19). Catalysed by imidazoleglycerol-phosphate dehydratase: hisB (FHG68_00530).
7. 3-(Imidazol-4-yl)-2-oxopropyl phosphate => L-Histidinol phosphate. L-Histidinol phosphate + 2-Oxoglutarate <=> 3-(Imidazol-4-yl)-2-oxopropyl phosphate + L-Glutamate (R03243, EC 2.6.1.9). Catalysed by histidinol-phosphate aminotransferase: FHG68_14180.
8. L-Histidinol phosphate => L-Histidinol. Reaction R03013. No gene is listed for this step.
9. L-Histidinol => L-Histidinal. L-Histidinol + NAD+ <=> L-Histidinal + NADH + H+ (R03012, EC 1.1.1.23). Catalysed by histidinol dehydrogenase: hisD (FHG68_12790).
10. L-Histidinal => L-Histidine. L-Histidinal + H2O + NAD+ <=> L-Histidine + NADH + H+ (R01163, EC 1.1.1.23). Catalysed by histidinol dehydrogenase: hisD.

Shikimate pathway, phosphoenolpyruvate + erythrose-4P => chorismate (module M00022, partly present):
1. Phosphoenolpyruvate + D-Erythrose 4-phosphate => 2-Dehydro-3-deoxy-D-arabino-heptonate 7-phosphate. Phosphoenolpyruvate + D-Erythrose 4-phosphate + H2O <=> 2-Dehydro-3-deoxy-D-arabino-heptonate 7-phosphate + Orthophosphate (R01826, EC 2.5.1.54). Catalysed by 3-deoxy-7-phosphoheptulonate synthase: FHG68_17520.
2. 2-Dehydro-3-deoxy-D-arabino-heptonate 7-phosphate => 3-Dehydroquinate. 2-Dehydro-3-deoxy-D-arabino-heptonate 7-phosphate <=> 3-Dehydroquinate + Orthophosphate (R03083, EC 4.2.3.4). Catalysed by 3-dehydroquinate synthase: FHG68_05625.
3. 3-Dehydroquinate => 3-Dehydroshikimate. 3-Dehydroquinate <=> 3-Dehydroshikimate + H2O (R03084, EC 4.2.1.10). Catalysed by 3-dehydroquinate dehydratase I: FHG68_00180.
4. 3-Dehydroshikimate => Shikimate. Reaction R02413. No gene is listed for this step.
5. Shikimate => Shikimate 3-phosphate. ATP + Shikimate <=> ADP + Shikimate 3-phosphate (R02412, EC 2.7.1.71). Catalysed by shikimate kinase: FHG68_20080.
6. Shikimate 3-phosphate => 5-O-(1-Carboxyvinyl)-3-phosphoshikimate. Phosphoenolpyruvate + Shikimate 3-phosphate <=> Orthophosphate + 5-O-(1-Carboxyvinyl)-3-phosphoshikimate (R03460, EC 2.5.1.19). Catalysed by 3-phosphoshikimate 1-carboxyvinyltransferase: aroA (FHG68_13440).
7. 5-O-(1-Carboxyvinyl)-3-phosphoshikimate => Chorismate. 5-O-(1-Carboxyvinyl)-3-phosphoshikimate <=> Chorismate + Orthophosphate (R01714, EC 4.2.3.5). Catalysed by chorismate synthase: aroC (FHG68_00700).

Tyrosine biosynthesis, chorismate => HPP => tyrosine (module M00025, partly present):
1. Chorismate <=> Prephenate (R01715, EC 5.4.99.5). Catalysed by chorismate mutase / prephenate dehydratase: pheA (FHG68_13450).
2. Prephenate => 3-(4-Hydroxyphenyl)pyruvate. Prephenate + NAD+ <=> 3-(4-Hydroxyphenyl)pyruvate + CO2 + NADH + H+ (R01728, EC 1.3.1.12). Catalysed by prephenate dehydrogenase: FHG68_13445.
3. 3-(4-Hydroxyphenyl)pyruvate => L-Tyrosine. L-Tyrosine + 2-Oxoglutarate <=> 3-(4-Hydroxyphenyl)pyruvate + L-Glutamate (R00734, EC 2.6.1.1, 2.6.1.9). Catalysed by aspartate aminotransferase: FHG68_09415; histidinol-phosphate aminotransferase: FHG68_14180.

Further reactions:
N-Succinyl-2-L-amino-6-oxoheptanedioate => N-Succinyl-LL-2,6-diaminoheptanedioate. N-Succinyl-LL-2,6-diaminoheptanedioate + 2-Oxoglutarate <=> N-Succinyl-2-L-amino-6-oxoheptanedioate + L-Glutamate (R04475, EC 2.6.1.17). Catalysed by acetylornithine/N-succinyldiaminopimelate aminotransferase: FHG68_09520.
L-Methionine => S-Adenosyl-L-methionine. Orthophosphate + Diphosphate + S-Adenosyl-L-methionine <=> ATP + L-Methionine + H2O (R00177, EC 2.5.1.6). Catalysed by S-adenosylmethionine synthetase: FHG68_12670.
D-Fructose 1,6-bisphosphate <=> D-Glyceraldehyde 3-phosphate. D-Fructose 1,6-bisphosphate <=> Glycerone phosphate + D-Glyceraldehyde 3-phosphate (R01068, EC 4.1.2.13). Catalysed by fructose-bisphosphate aldolase, class I: FHG68_08110.
Prephenate => Phenylpyruvate. Prephenate <=> Phenylpyruvate + H2O + CO2 (R01373, EC 4.2.1.51). Catalysed by chorismate mutase / prephenate dehydratase: pheA.
Phenylpyruvate => L-Phenylalanine. L-Phenylalanine + 2-Oxoglutarate <=> Phenylpyruvate + L-Glutamate (R00694, EC 2.6.1.1, 2.6.1.9). Catalysed by aspartate aminotransferase: FHG68_09415; histidinol-phosphate aminotransferase: FHG68_14180.
L-Arogenate => L-Phenylalanine. L-Arogenate <=> L-Phenylalanine + H2O + CO2 (R00691, EC 4.2.1.51). Catalysed by chorismate mutase / prephenate dehydratase: pheA.
D-Ribose 5-phosphate => 5-Phospho-alpha-D-ribose 1-diphosphate. ATP + D-Ribose 5-phosphate <=> AMP + 5-Phospho-alpha-D-ribose 1-diphosphate (R01049, EC 2.7.6.1). Catalysed by ribose-phosphate pyrophosphokinase: FHG68_16560.
3-Methyl-2-oxobutanoic acid => alpha-Isopropylmalate. alpha-Isopropylmalate + CoA <=> Acetyl-CoA + 3-Methyl-2-oxobutanoic acid + H2O (R01213, EC 2.3.3.13). Catalysed by 2-isopropylmalate synthase: FHG68_09735, FHG68_14775.
alpha-Isopropylmalate => (2R,3S)-3-Isopropylmalate. (2R,3S)-3-Isopropylmalate <=> alpha-Isopropylmalate (R10170, EC 4.2.1.33). Catalysed by 3-isopropylmalate/(R)-2-methylmalate dehydratase large subunit: leuC; 3-isopropylmalate/(R)-2-methylmalate dehydratase small subunit: leuD.
(2R,3S)-3-Isopropylmalate => 4-Methyl-2-oxopentanoate. (2R,3S)-3-Isopropylmalate + NAD+ <=> 4-Methyl-2-oxopentanoate + CO2 + NADH + H+ (R10052, EC 1.1.1.85). Catalysed by 3-isopropylmalate dehydrogenase: leuB.
L-Aspartate <=> Oxaloacetate. L-Aspartate + 2-Oxoglutarate <=> Oxaloacetate + L-Glutamate (R00355, EC 2.6.1.1). Catalysed by aspartate aminotransferase: FHG68_09415.
L-Glutamate => L-Glutamine. ATP + L-Glutamate + Ammonia <=> ADP + Orthophosphate + L-Glutamine (R00253, EC 6.3.1.2). Catalysed by glutamine synthetase: glnA (FHG68_06900).
L-Glutamine => L-Glutamate. 2 L-Glutamate + NADP+ <=> L-Glutamine + 2-Oxoglutarate + NADPH + H+ (R00114, EC 1.4.1.13). Catalysed by glutamate synthase (NADPH) large chain: gltB (FHG68_04170).
Glycine <=> L-Serine. 5,10-Methylenetetrahydrofolate + Glycine + H2O <=> Tetrahydrofolate + L-Serine (R00945, EC 2.1.2.1). Catalysed by glycine hydroxymethyltransferase: FHG68_13610.
2-Oxoglutarate <=> L-Glutamate. L-Alanine + 2-Oxoglutarate <=> Pyruvate + L-Glutamate (R00258, EC 2.6.1.2). Catalysed by alanine-synthesizing transaminase: FHG68_18405.
(S)-1-Pyrroline-5-carboxylate => L-Proline. L-Proline + NAD+ <=> (S)-1-Pyrroline-5-carboxylate + NADH + H+ (R01248, EC 1.5.1.2). Catalysed by pyrroline-5-carboxylate reductase: proC.
O-Phospho-L-serine => L-Cysteine. O-Phospho-L-serine + Hydrogen sulfide <=> L-Cysteine + Orthophosphate (R07274, EC 2.5.1.47). Catalysed by cysteine synthase: FHG68_08115, cysK.
L-Histidinol => L-Histidine. L-Histidinol + 2 NAD+ + H2O <=> L-Histidine + 2 NADH + 2 H+ (R01158, EC 1.1.1.23). Catalysed by histidinol dehydrogenase: hisD.
L-Leucine <=> 4-Methyl-2-oxopentanoate. L-Leucine + 2-Oxoglutarate <=> 4-Methyl-2-oxopentanoate + L-Glutamate (R01090, EC 2.6.1.42). Catalysed by branched-chain amino acid aminotransferase: FHG68_19445.

Modules complete in this genome:
Lysine biosynthesis, DAP aminotransferase pathway, aspartate => lysine (M00527)
Valine/isoleucine biosynthesis, pyruvate => valine / 2-oxobutanoate => isoleucine (M00019)
Serine biosynthesis, glycerate-3P => serine (M00020)
Cysteine biosynthesis, serine => cysteine (M00021)
Tryptophan biosynthesis, chorismate => tryptophan (M00023)
Ornithine biosynthesis, glutamate => ornithine (M00028)
Citrate cycle, first carbon oxidation, oxaloacetate => 2-oxoglutarate (M00010)
Glycolysis, core module involving three-carbon compounds (M00002)
PRPP biosynthesis, ribose-5P => PRPP (M00005)
Pentose phosphate pathway, non-oxidative phase, fructose-6P => ribose-5P (M00007)
Proline biosynthesis, glutamate => proline (M00015)
Threonine biosynthesis, aspartate => homoserine => threonine (M00018)
Isoleucine biosynthesis, pyruvate => 2-oxobutanoate (M00535)
Leucine biosynthesis, 2-oxoisovalerate => 2-oxoisocaproate (M00432)
Arginine biosynthesis, ornithine => arginine (M00844)
